Central Metabolism in an organism or community that the file does not name
Subsystem of SRR9205562.asm1 (Gibbons-Lab/2021_microbiome_course_data), a genome-scale metabolic model of an organism or community that the file does not name. It holds 8 reactions and 10 genes.
The model file names no subsystems; reactions are grouped by the subsystem or pathway that their identifiers have in BiGG, VMH, KEGG or MetaCyc, so a group may be only a fragment of its pathway.

- 3-Hydroxypropanal + H+ + NADH ⇌ 1,3-Propanediol + NAD+ in the cytosol. 1,3-propanediol dehydrogenase (EC 1.1.1.202), encoded by k141_93_420. Rhea 23188, 23189; KEGG R03119; MetaNetX MNXR94691.
- FAD + Glycerol 3-phosphate ⇌ Dihydroxyacetone phosphate + FADH2 in the cytosol. Glycerol-3-phosphate dehydrogenase (FAD) (EC 1.1.5.3, 1.1.99.5), encoded by k141_93_317. Rhea 31283, 31284; KEGG R00848; MetaNetX MNXR99875.
- Butanoyl-CoA ⇌ Isobutyryl-CoA in the cytosol. Isobutyryl-CoA mutase (EC 5.4.99.13), encoded by k141_44_166. Rhea 13141, 13142; KEGG R01181; MetaNetX MNXR100777.
- Myo-Inositol + NAD+ → 2-Inosose + H+ + NADH in the cytosol. Inositol 2-dehydrogenase (EC 1.1.1.18), encoded by k141_1_99. Rhea 16949, 16950; KEGG R01183; MetaNetX MNXR100842.
- Acetoacetate + Succinyl-CoA ⇌ Acetoacetyl-CoA + Succinate in the cytosol. 3-oxoacid CoA-transferase (Succinyl-CoA: acetoacetate) (EC 2.8.3.5), encoded by k141_95_205. Rhea 25480, 25481; KEGG R00410; MetaNetX MNXR102148.
- 2 H+ [periplasm] + Menaquinone 8 [cytosol] + Succinate [cytosol] → Fumarate [cytosol] + 2 H+ [cytosol] + Menaquinol 8 [cytosol]. Fumarate reductase / succinate dehydrogenase (irreversible) (periplasmic, membrane potential dissipating), encoded by k141_91_24 or (k141_1_185 and k141_1_186 and k141_1_187). MetaNetX MNXR99638.
- ATP + Phosphate + Pyruvate → AMP + H+ + Phosphoenolpyruvate + Diphosphate in the cytosol. Pyruvate,phosphate dikinase. (EC 2.7.9.1), encoded by k141_87_255. Rhea 10756, 10757; KEGG R00206; MetaNetX MNXR103107.
- Vinylacetyl-CoA ⇌ Crotonoyl-CoA in the cytosol. Vinylacetyl-CoA Delta-isomerase (EC 5.3.3.3), no gene assigned. Rhea 10572, 10573; KEGG R03031; MetaNetX MNXR105181.